Retinol metabolism in Lactobacillus taiwanensis
Subsystem of Lactobacillus taiwanensis strain 103n (Tjmoutinho/Lactobacillus), a genome-scale metabolic model of Lactobacillus taiwanensis. It holds 4 reactions and 4 genes.
The model file names no subsystems; reactions are grouped by the subsystem or pathway that their identifiers have in BiGG, VMH, KEGG or MetaCyc, so a group may be only a fragment of its pathway.

1. Palmitoyl-CoA:retinol O-acyltransferase (rxn01701_c), EC 2.3.1.76
   Palmitoyl-CoA + Retinol ⇌ CoA + Retinol palmitate  (cytosol)
   Genes: 508451_._24_._peg_._1389

2. Acyl-CoA:retinol O-acyltransferase (rxn06160_c), EC 2.3.1.76
   Retinol + Acyl-CoA ⇌ CoA + H+ + Retinyl ester  (cytosol)
   Genes: 508451_._24_._peg_._1389

3. Retinol:NAD+ oxidoreductase (rxn01530_c), EC 1.1.1.1, 1.1.1.105
   NAD + Retinol ⇌ NADH + H+ + Retinal  (cytosol)
   Genes: 508451_._24_._peg_._1016 or 508451_._24_._peg_._1044 or 508451_._24_._peg_._1986

4. Palmitoyl-CoA:retinol O-acyltransferase (rxn11892_c), EC 2.3.1.76
   Palmitoyl-CoA + 11-cis-Retinol ⇌ CoA + 11-cis-Retinyl palmitate  (cytosol)
   Genes: 508451_._24_._peg_._1389

Genes: 508451_._24_._peg_._1389, 508451_._24_._peg_._1016, 508451_._24_._peg_._1044, 508451_._24_._peg_._1986